AGORA2 Escherichia coli MS 116 1: Propanoate metabolism
Organism: Escherichia coli MS 116 1
17 reactions and 32 genes.

1. 2-Hydroxybutyrate:NAD+ Oxidoreductase, EC 1.1.1.27
   2-Hydroxybutyrate + Nicotinamide adenine dinucleotide <=> 2-Oxobutanoate + proton + Nicotinamide adenine dinucleotide - reduced  (cytosol)
   Genes: HMPREF9541_RS15460

2. 2-Oxobutanoate formate lyase, EC 2.3.1.54
   2-Oxobutanoate + Coenzyme A => Formate + Propanoyl-CoA  (cytosol)
   Genes: HMPREF9541_RS19240 or HMPREF9541_RS14740 or HMPREF9541_RS10385 or HMPREF9541_RS25535 or HMPREF9541_RS09055

3. 2-Methylcitrate Synthase, EC 2.3.3.5
   Water + Oxaloacetate + Propanoyl-CoA => 2-methylcitrate(3-) + Coenzyme A + proton  (cytosol)
   Genes: (HMPREF9541_RS15670 or WP_001285927.1) or HMPREF9541_RS21330

4. 2-methylcitrate dehydratase, EC 4.2.1.79
   2-methylcitrate(3-) => (Z)-but-2-ene-1,2,3-tricarboxylate + Water  (cytosol)
   Genes: WP_001275880.1 or HMPREF9541_RS15675

5. 2-methylisocitrate dehydratase, EC 4.2.1.99
   (Z)-but-2-ene-1,2,3-tricarboxylate + Water => (2S,3R)-3-hydroxybutane-1,2,3-tricarboxylate  (cytosol)

6. methylisocitrate lyase, EC 4.1.3.30
   (2S,3R)-3-hydroxybutane-1,2,3-tricarboxylate <=> Pyruvate + Succinate  (cytosol)
   Genes: HMPREF9541_RS10220 or WP_000052206.1

7. Malonyl CoA pyruvate carboxytransferase
   Malonyl-CoA + Pyruvate <=> Acetyl-CoA + Oxaloacetate  (cytosol)
   Genes: HMPREF9541_RS07080 or WP_000013049.1

8. S 2 Methyl 3 oxopropanoyl CoA pyruvate carboxyltransferase
   (S)-methylmalonyl-CoA(5-) + Pyruvate <=> Oxaloacetate + Propanoyl-CoA  (cytosol)
   Genes: HMPREF9541_RS07080 or WP_000013049.1

9. Propanoyl-CoA:acetyl-CoA C-acyltransferase
   choloyl-CoA(4-) + Propanoyl-CoA <=> 3alpha,7alpha,12alpha-trihydroxy-24-oxo-5beta-cholestan-26-oyl-CoA(4-) + Coenzyme A  (cytosol)
   Genes: WP_001335915.1 or HMPREF9541_RS15715

10. Phosphate acetyltransferase, EC 2.3.1.8
   hydrogenphosphate + Propanoyl-CoA => Coenzyme A + Propanoyl phosphate  (cytosol)
   Genes: WP_000086722.1 or HMPREF9541_RS13515

11. Propionate kinase, EC 2.7.2.1
   ADP + Propanoyl phosphate <=> ATP + Propionate  (cytosol)
   Genes: (WP_000095707.1 or HMPREF9541_RS13510 or HMPREF9541_RS10415) or HMPREF9541_RS10415 or HMPREF9541_RS10415

12. Acetate Coenzyme A Ligase (ADP-Forming), EC 6.2.1.13
   ATP + Coenzyme A + Propionate => ADP + hydrogenphosphate + Propanoyl-CoA  (cytosol)
   Genes: (WP_000078239.1 or HMPREF9541_RS21020) and HMPREF9541_RS15680

13. Acetyl Coenzyme A Synthase (Propionate), EC 6.2.1.17
   ATP + Coenzyme A + Propionate => AMP + Propanoyl-CoA + Diphosphate  (cytosol)
   Genes: HMPREF9541_RS15680

14. 3-Hydroxypropionate Dehydrogenase, EC 1.1.1.59
   3-hydroxypropionate + Nicotinamide adenine dinucleotide <=> proton + 3-oxopropanoate + Nicotinamide adenine dinucleotide - reduced  (cytosol)
   Genes: HMPREF9541_RS03925

15. 3-Oxopropanoate:NADP+ oxidoreductase (decarboxylating, CoA-acetylating)
   Coenzyme A + 3-oxopropanoate + Nicotinamide adenine dinucleotide phosphate <=> proton + Malonyl-CoA + Nicotinamide adenine dinucleotide phosphate - reduced  (cytosol)
   Genes: HMPREF9541_RS20350 or WP_000799956.1

16. Acetoacetyl Coenzyme A:Acetate Coa-Transferase, EC 6.2.1.16
   Acetoacetate + ATP + Coenzyme A => Acetoacetyl-CoA + AMP + Diphosphate  (cytosol)
   Genes: unknown gene and (HMPREF9541_RS0123970 or WP_001295492.1)

17. Methylmalonyl-CoA mutase, EC 5.4.99.2
   Succinyl-CoA <=> (R)-methylmalonyl-CoA(5-)  (cytosol)
   Genes: WP_000073223.1 or HMPREF9541_RS17065